Organism: Mus musculus
Category: Metabolic
Propagated by homology from PW027395

Summary:
A triglyceride (TG, triacylglycerol, TAG, or triacylglyceride) is an ester derived from glycerol and three fatty acids. Triglycerides are the main constituents of body fat in humans and other animals, as well as vegetable fat. They are also present in the blood to enable the bidirectional transference of adipose fat and blood glucose from the liver, and are a major component of human skin oils. (Wikipedia) De novo biosynthesis of triglycerides is also known as the phosphatidic acid pathway, and it is mainly associated with the liver and adipose tissue. All membrane-localized enzymes are coloured dark green in the image. First, dihydroxyacetone phosphate (or glycerone phosphate) from glycolysis is used by the cytosolic enzyme glycerol-3-phosphate dehydrogenase [NAD(+)] to synthesize sn-glycerol 3-phosphate. Second, the mitochondrial outer membrane enzyme glycerol-3-phosphate acyltransferase esterifies an acyl-group to the sn-1 position of sn-glycerol 3-phosphate to form 1-acyl-sn-glycerol 3-phosphate (lysophosphatidic acid or LPA). The next three steps are localized to the endoplasmic reticulum membrane. The enzyme 1-acyl-sn-glycerol-3-phosphate acyltransferase converts LPA into phosphatidic acid (1,2-diacyl-sn-glycerol 3-phosphate) by esterifying an acyl-group to the sn-2 position of the glycerol backbone. Next, magnesium-dependent phosphatidate phosphatase catalyzes the conversion of phosphatidic acid into diacylglycerol. Last, the enzyme diacylglycerol O-acyltransferase synthesizes triacylglycerol from diacylglycerol and a fatty acyl-CoA.

Proteins:
Glycerol-3-phosphate dehydrogenase [NAD(+)], cytoplasmic (Gpd1, P13707); Glycerol-3-phosphate dehydrogenase [NAD(+)], cytoplasmic (Gpd1, Q5DTS5); Glycerol-3-phosphate acyltransferase; 1-acyl-sn-glycerol-3-phosphate acyltransferase

Genes in the diagram:
Gpam, Agpat1, Lpin1, Dgat1

Metabolites:
Coenzyme A; DG(22:0/22:0/0:0); Dihydroxyacetone phosphate; Docosanoyl-CoA; Glycerol 3-phosphate; Hydrogen Ion; LysoPA(22:0/0:0); NAD; NADH; PA(22:0/22:0); Pentadecanoyl-CoA; Phosphate; TG(22:0/22:0/15:0); Water

Reactions among these elements:
1. Dihydroxyacetone phosphate + NADH => Glycerol 3-phosphate + NAD; catalysed by Glycerol-3-phosphate dehydrogenase [NAD(+)], cytoplasmic (Gpd1)
2. Docosanoyl-CoA + Glycerol 3-phosphate => Coenzyme A + LysoPA(22:0/0:0); catalysed by Glycerol-3-phosphate acyltransferase (Gpam)
3. LysoPA(22:0/0:0) + Docosanoyl-CoA => Coenzyme A + PA(22:0/22:0); catalysed by 1-Acyl-sn-glycerol-3-phosphate acyltransferase (Agpat2)
4. PA(22:0/22:0) + Water => DG(22:0/22:0/0:0) + Phosphate; catalysed by Phosphatidate phosphatase (Lpin1)
5. DG(22:0/22:0/0:0) + Pentadecanoyl-CoA => TG(22:0/22:0/15:0) + Coenzyme A; catalysed by Diacylglycerol O-acyltransferase

Pathway: De Novo Triacylglycerol Biosynthesis TG(22:0/22:0/15:0) (PW140943)